One subsystem of SRR9274647.asm1 (Gibbons-Lab/2021_microbiome_course_data), a genome-scale metabolic model of an organism or community that the file does not name: 167 reactions and 119 genes (part 2 of 2).
The model file names no subsystems; reactions are grouped by the subsystem or pathway that their identifiers have in BiGG, VMH, KEGG or MetaCyc, so a group may be only a fragment of its pathway.

85. D-mannose transport via PEP:Pyr PTS
   D-Mannose [extracellular space] + Phosphoenolpyruvate [cytosol] => D-Mannose 6-phosphate [cytosol] + Pyruvate [cytosol]
   Genes: k141_12_16 or (k141_12_16 and k141_12_211)
   MetaNetX MNXR101401

86. Melibiose transport via ABC system (import)
   ATP [cytosol] + H2O [cytosol] + Melibiose [extracellular space] => ADP [cytosol] + H+ [cytosol] + Melibiose [cytosol] + Phosphate [cytosol]
   Genes: k141_8_14 and k141_8_15
   MetaNetX MNXR138586

87. D-methionine transport via ABC system
   ATP [cytosol] + H2O [cytosol] + D-Methionine [extracellular space] => ADP [cytosol] + H+ [cytosol] + D-Methionine [cytosol] + Phosphate [cytosol]
   Genes: (k141_19_27 and k141_19_28 and k141_19_29) or (k141_28_173 and k141_28_215 and k141_28_216)
   Rhea 29767, 29768; MetaNetX MNXR101472

88. L-Methionine S-oxide transport via ABC system
   ATP [cytosol] + H2O [cytosol] + L-Methionine Sulfoxide [extracellular space] => ADP [cytosol] + H+ [cytosol] + L-Methionine Sulfoxide [cytosol] + Phosphate [cytosol]
   Genes: k141_19_27 and k141_19_29

89. L-Methionine R-oxide transport via ABC system
   ATP [cytosol] + H2O [cytosol] + L-methionine-R-sulfoxide [extracellular space] => ADP [cytosol] + H+ [cytosol] + L-methionine-R-sulfoxide [cytosol] + Phosphate [cytosol]
   Genes: k141_19_27 and k141_19_29

90. L methionine R oxide transport via ABC system
   ATP [cytosol] + H2O [cytosol] + L methionine R oxide [extracellular space] => ADP [cytosol] + H+ [cytosol] + L methionine R oxide [cytosol] + Phosphate [cytosol]
   Genes: (k141_19_27 and k141_19_28 and k141_19_29) or (k141_28_173 and k141_28_215 and k141_28_216)
   MetaNetX MNXR101487

91. L methionine S oxide transport via ABC system
   ATP [cytosol] + H2O [cytosol] + L Methionine S oxide [extracellular space] => ADP [cytosol] + H+ [cytosol] + L Methionine S oxide [cytosol] + Phosphate [cytosol]
   Genes: (k141_19_27 and k141_19_28 and k141_19_29) or (k141_28_173 and k141_28_215 and k141_28_216)
   MetaNetX MNXR101482

92. L-methionine transport via ABC system
   ATP [cytosol] + H2O [cytosol] + L-Methionine [extracellular space] => ADP [cytosol] + H+ [cytosol] + L-Methionine [cytosol] + Phosphate [cytosol]
   Genes: k141_19_29 or k141_20_183 or k141_28_97 or k141_28_98 or (k141_19_27 and k141_19_29) or (k141_19_27 and k141_19_28 and k141_19_29) or (k141_28_173 and k141_28_215 and k141_28_216)
   Rhea 29779, 29780; MetaNetX MNXR101489

93. D-Mannitol 1-phosphate transport (transport mechanism unknown - evidence from biolog data)
   D-Mannitol 1-phosphate [extracellular space] <=> D-Mannitol 1-phosphate [cytosol]

94. Mannitol transport via PEP:Pyr PTS
   D-Mannitol [extracellular space] + Phosphoenolpyruvate [cytosol] => D-Mannitol 1-phosphate [cytosol] + Pyruvate [cytosol]
   Genes: k141_12_16
   MetaNetX MNXR101677

95. Methanesulfonate transport via ABC system
   ATP [cytosol] + H2O [cytosol] + Methanesulfonate [extracellular space] => ADP [cytosol] + H+ [cytosol] + Methanesulfonate [cytosol] + Phosphate [cytosol]
   Genes: k141_28_280
   MetaNetX MNXR101741

96. Sodium proton antiporter (H:NA is 2)
   2 H+ [extracellular space] + Sodium [cytosol] => 2 H+ [cytosol] + Sodium [extracellular space]
   Genes: k141_5_35
   Rhea 29251, 29252; MetaNetX MNXR101915

97. Nickel transport via ABC system, EC 3.6.3.24
   ATP [cytosol] + H2O [cytosol] + Nickel [extracellular space] => ADP [cytosol] + H+ [cytosol] + Nickel [cytosol] + Phosphate [cytosol]
   Genes: k141_19_184 or k141_19_28 or (k141_19_149 and k141_19_184 and k141_28_196) or (k141_28_197 and k141_28_199 and k141_28_200)
   Rhea 15557, 15558; MetaNetX MNXR101959

98. Nitrate transport in via proton symport
   H+ [extracellular space] + Nitrate [cytosol] => H+ [cytosol] + Nitrate [extracellular space]
   MetaNetX MNXR101994

99. OXAt_1
   Oxalate [extracellular space] <=> Oxalate [cytosol]

100. L phenylalanine reversible transport via proton symport
   H+ [extracellular space] + L-Phenylalanine [extracellular space] => H+ [cytosol] + L-Phenylalanine [cytosol]
   Genes: k141_5_61 or (k141_12_143 and k141_5_73)
   Rhea 28923, 28924; MetaNetX MNXR102635

101. Phosphate transport via ABC system, EC 3.6.3.27
   ATP [cytosol] + H2O [cytosol] + Phosphate [extracellular space] => ADP [cytosol] + H+ [cytosol] + 2 Phosphate [cytosol]
   Genes: k141_12_125 or k141_12_126 or k141_12_127 or (k141_12_125 and k141_12_127) or (k141_12_126 and k141_12_127) or (k141_12_124 and k141_12_126 and k141_12_127) or (k141_12_125 and k141_12_126 and k141_12_127) or (k141_12_124 and k141_12_125 and k141_12_126 and k141_12_127)
   Rhea 24440, 24441; MetaNetX MNXR102870

102. Propanoyl phosphate transport (transport mechanism unknown - evidence from biolog data)
   Propanoyl phosphate [extracellular space] <=> Propanoyl phosphate [cytosol]

103. Diphosphate transport in via ABC system
   ATP [cytosol] + H2O [cytosol] + Diphosphate [extracellular space] => ADP [cytosol] + H+ [cytosol] + Phosphate [cytosol] + Diphosphate [cytosol]
   Genes: k141_12_127
   MetaNetX MNXR103111

104. Tripeptide Opp3 transport
   ATP [cytosol] + H2O [cytosol] + Proline-histidine-glutamine tripeptide [extracellular space] => ADP [cytosol] + H+ [cytosol] + Phosphate [cytosol] + Proline-histidine-glutamine tripeptide [cytosol]
   Genes: k141_19_148 and k141_19_151 and k141_28_196

105. L-proline transport via ABC system
   ATP [cytosol] + H2O [cytosol] + L-Proline [extracellular space] => ADP [cytosol] + H+ [cytosol] + Phosphate [cytosol] + L-Proline [cytosol]
   Genes: k141_19_29 or k141_20_183 or k141_28_97 or k141_28_98 or (k141_19_28 and k141_19_29)
   Rhea 29815, 29816; MetaNetX MNXR103210

106. Putrescine transport via ABC system, EC 3.6.3.31
   ATP [cytosol] + H2O [cytosol] + Putrescine [extracellular space] => ADP [cytosol] + H+ [cytosol] + Phosphate [cytosol] + Putrescine [cytosol]
   Genes: k141_11_15 or k141_19_213 or k141_28_193 or k141_28_223 or k141_28_31 or k141_5_46 or (k141_16_2 and k141_28_268)
   Rhea 29995, 29996; MetaNetX MNXR103338

107. Agmatine/putrescine antiporter (periplasm)
   Agmatine [periplasm] + Putrescine [cytosol] <=> Agmatine [cytosol] + Putrescine [periplasm]
   Genes: k141_5_73
   MetaNetX MNXR95553

108. Riboflavin transport in via proton symport
   H+ [extracellular space] + Riboflavin C17H20N4O6 [extracellular space] => H+ [cytosol] + Riboflavin C17H20N4O6 [cytosol]
   Genes: k141_24_77 and k141_28_66
   MetaNetX MNXR104030

109. L-Rhamnose transport (transport mechanism unknown - evidence from biolog data)
   L-Rhamnose [extracellular space] <=> L-Rhamnose [cytosol]

110. L-rhamnose transport (ATP-dependent)
   ATP [cytosol] + H2O [cytosol] + L-Rhamnose [extracellular space] => ADP [cytosol] + H+ [cytosol] + Phosphate [cytosol] + L-Rhamnose [cytosol]
   Genes: k141_19_148 and k141_19_149 and k141_19_182 and k141_19_185
   MetaNetX MNXR104040

111. Tripeptide transport
   ATP [cytosol] + H2O [cytosol] + Serine-glutamine-glycine tripeptide [extracellular space] => ADP [cytosol] + H+ [cytosol] + Phosphate [cytosol] + Serine-glutamine-glycine tripeptide [cytosol]
   Genes: k141_19_148 and k141_19_151 and k141_28_196

112. L-serine transport via ABC system (periplasm)
   ATP [cytosol] + H2O [cytosol] + L-Serine [periplasm] => ADP [cytosol] + H+ [cytosol] + Phosphate [cytosol] + L-Serine [cytosol]
   Genes: k141_28_248 and k141_5_85 and k141_5_86 and k141_5_87 and k141_5_88
   MetaNetX MNXR104351

113. L serine reversible transport via proton symport
   H+ [extracellular space] + L-Serine [extracellular space] => H+ [cytosol] + L-Serine [cytosol]
   Genes: k141_5_61 or k141_5_73
   Rhea 28887, 28888; MetaNetX MNXR104352

114. SKMt2
   H+ [extracellular space] + Shikimate [extracellular space] => H+ [cytosol] + Shikimate [cytosol]
   Genes: k141_5_77
   Rhea 28971, 28972; MetaNetX MNXR104393

115. Siderophore Mediated Iron Acquisition: Staphyloferrin A transport via ABC
   ATP [cytosol] + H2O [cytosol] + Iron bound extracellular staphyloferrin B [extracellular space] => ADP [cytosol] + Fe2+ [cytosol] + H+ [cytosol] + Phosphate [cytosol] + Staphyloferrin B [cytosol]
   Genes: k141_19_131

116. STFRNBt
   Staphyloferrin B [cytosol] => Staphyloferrin B [extracellular space]

117. Siderophore Mediated Iron Acquisition: Staphyloferrin B transport via ABC
   ATP [cytosol] + H2O [cytosol] + Iron bound extracellular staphyloferrin A [extracellular space] => ADP [cytosol] + Fe2+ [cytosol] + H+ [cytosol] + Phosphate [cytosol] + Staphyloferrin A [cytosol]
   Genes: k141_19_131

118. Siderophore Mediated Iron Acquisition: Staphyloferrin A export
   ATP [cytosol] + H2O [cytosol] + Staphyloferrin A [cytosol] => ADP [cytosol] + H+ [cytosol] + Phosphate [cytosol] + Staphyloferrin A [extracellular space]
   Genes: k141_19_131

119. Spermidine transport via ABC system, EC 3.6.3.31
   ATP [cytosol] + H2O [cytosol] + Spermidine [extracellular space] => ADP [cytosol] + H+ [cytosol] + Phosphate [cytosol] + Spermidine [cytosol]
   Genes: k141_11_15 or k141_19_213 or k141_28_223 or (k141_16_2 and k141_28_268)
   Rhea 29999, 30000; MetaNetX MNXR104494

120. Sucrose ABC transporter (periplasm)
   ATP [cytosol] + H2O [cytosol] + Sucrose [periplasm] => ADP [cytosol] + H+ [cytosol] + Phosphate [cytosol] + Sucrose [cytosol]
   Genes: k141_12_4 and k141_22_25 and k141_8_14
   MetaNetX MNXR104639

121. Sucrose transport via PEP:Pyr PTS
   Phosphoenolpyruvate [cytosol] + Sucrose [extracellular space] => Pyruvate [cytosol] + Sucrose 6-phosphate [cytosol]
   Genes: k141_12_16 or k141_12_211 or (k141_12_16 and k141_12_211)
   MetaNetX MNXR104643

122. Sulfate transport via ABC system, EC 3.6.3.25
   ATP [cytosol] + H2O [cytosol] + Sulfate [extracellular space] => ADP [cytosol] + H+ [cytosol] + Phosphate [cytosol] + Sulfate [cytosol]
   Genes: k141_19_154 or k141_19_213 or k141_24_64
   Rhea 10192, 10193; MetaNetX MNXR104655

123. Sulfur diffusion
   Sulfur [extracellular space] <=> Sulfur [cytosol]
   Genes: none (spontaneous)
   MetaNetX MNXR138845

124. Tartrate/succinate antiporter
   Succinate [cytosol] + L-tartrate [extracellular space] <=> Succinate [extracellular space] + L-tartrate [cytosol]
   Rhea 29259, 29260; MetaNetX MNXR104723

125. Taurine transport via ABC system, EC 3.6.3.36
   ATP [cytosol] + H2O [cytosol] + Taurine [extracellular space] => ADP [cytosol] + H+ [cytosol] + Phosphate [cytosol] + Taurine [cytosol]
   Genes: k141_23_59 or k141_28_193 or k141_28_280 or k141_28_31
   Rhea 14613, 14614; MetaNetX MNXR104732

126. Thiamine transport via ABC system
   ATP [cytosol] + H2O [cytosol] + Thiamin [extracellular space] => ADP [cytosol] + H+ [cytosol] + Phosphate [cytosol] + Thiamin [cytosol]
   Genes: k141_19_15 and k141_24_64
   MetaNetX MNXR138862

127. L threonine reversible transport via proton symport
   H+ [extracellular space] + L-Threonine [extracellular space] => H+ [cytosol] + L-Threonine [cytosol]
   Genes: k141_5_61
   Rhea 28883, 28884; MetaNetX MNXR104850

128. Trehalose  transport via ABC system
   ATP [cytosol] + H2O [cytosol] + Trehalose [extracellular space] => ADP [cytosol] + H+ [cytosol] + Phosphate [cytosol] + Trehalose [cytosol]
   Genes: k141_8_15 or (k141_22_25 and k141_22_5)
   MetaNetX MNXR104930

129. Trehalose transport via PEP:Pyr PTS, EC 2.7.1.69
   Phosphoenolpyruvate [cytosol] + Trehalose [extracellular space] => Pyruvate [cytosol] + Alpha,alpha'-Trehalose 6-phosphate [cytosol]
   Genes: k141_12_16
   MetaNetX MNXR104931

130. L tryptophan reversible transport via proton symport
   H+ [extracellular space] + L-Tryptophan [extracellular space] => H+ [cytosol] + L-Tryptophan [cytosol]
   Genes: k141_5_61 or k141_5_73
   Rhea 28879, 28880; MetaNetX MNXR104950

131. Thiosulfate transport via ABC system, EC 3.6.3.25
   ATP [cytosol] + H2O [cytosol] + Thiosulfate [extracellular space] => ADP [cytosol] + H+ [cytosol] + Phosphate [cytosol] + Thiosulfate [cytosol]
   Genes: k141_19_154
   Rhea 29871, 29872; MetaNetX MNXR104964

132. L tyrosine reversible transport via proton symport
   H+ [extracellular space] + L-Tyrosine [extracellular space] => H+ [cytosol] + L-Tyrosine [cytosol]
   Genes: k141_5_61 or k141_5_73
   Rhea 28875, 28876; MetaNetX MNXR105003

133. Urate permease
   H+ [extracellular space] + Urate [extracellular space] => H+ [cytosol] + Urate [cytosol]
   Genes: k141_20_99 or k141_24_46
   MetaNetX MNXR105146

134. Uracil transport in via proton symport
   H+ [extracellular space] + Uracil [extracellular space] => H+ [cytosol] + Uracil [cytosol]
   Genes: k141_24_46 or k141_28_35
   Rhea 29239, 29240; MetaNetX MNXR105148

135. L-valine transport via ABC system
   ATP [cytosol] + H2O [cytosol] + L-Valine [extracellular space] => ADP [cytosol] + H+ [cytosol] + Phosphate [cytosol] + L-Valine [cytosol]
   Genes: k141_20_183 or k141_28_97 or k141_28_98 or (k141_28_244 and k141_28_245 and k141_28_246 and k141_28_247 and k141_28_248)
   Rhea 29803, 29804; MetaNetX MNXR105187

136. L valine reversible transport via proton symport
   H+ [extracellular space] + L-Valine [extracellular space] => H+ [cytosol] + L-Valine [cytosol]
   Genes: k141_28_183 or (k141_28_16 and k141_28_17)
   MetaNetX MNXR105188

137. Xanthine transport in via proton symport
   H+ [extracellular space] + Xanthine [extracellular space] => H+ [cytosol] + Xanthine [cytosol]
   Genes: k141_20_99
   Rhea 29663, 29664; MetaNetX MNXR105227

138. Xylotriose ABC transport
   ATP [cytosol] + H2O [cytosol] + Xylotriose [extracellular space] => ADP [cytosol] + H+ [cytosol] + Phosphate [cytosol] + Xylotriose [cytosol]
   Genes: k141_20_104
   MetaNetX MNXR105250

139. Oligo-xylan ABC transport
   ATP [cytosol] + H2O [cytosol] + Xylan (4 backbone units, 1 glcur side chain) [extracellular space] => ADP [cytosol] + H+ [cytosol] + Phosphate [cytosol] + Xylan (4 backbone units, 1 glcur side chain) [cytosol]
   Genes: k141_20_104 or (k141_19_148 and k141_19_149 and k141_19_182)
   MetaNetX MNXR105251

140. Xylobiose ABC transport
   ATP [cytosol] + H2O [cytosol] + Xylobiose [extracellular space] => ADP [cytosol] + H+ [cytosol] + Phosphate [cytosol] + Xylobiose [cytosol]
   Genes: k141_20_104
   MetaNetX MNXR105252

141. D-xylose transport via ABC system
   ATP [cytosol] + H2O [cytosol] + D-Xylose [extracellular space] => ADP [cytosol] + H+ [cytosol] + Phosphate [cytosol] + D-Xylose [cytosol]
   Genes: k141_20_104 or (k141_28_83 and k141_5_88) or (k141_19_148 and k141_19_149 and k141_19_182)
   Rhea 29899, 29900; MetaNetX MNXR105268

142. D-xylose transport in via proton symport
   H+ [extracellular space] + D-Xylose [extracellular space] => H+ [cytosol] + D-Xylose [cytosol]
   Genes: k141_11_15 or k141_8_43
   Rhea 28959, 28960; MetaNetX MNXR105271

143. Facilitated diffusion
   Folate [extracellular space] => Folate [cytosol]
   Genes: k141_24_77 and k141_28_66
   MetaNetX MNXR105408

144. Acetoin transport via ABC system
   R Acetoin [extracellular space] + ATP [cytosol] + H2O [cytosol] => R Acetoin [cytosol] + ADP [cytosol] + H+ [cytosol] + Phosphate [cytosol]
   Genes: k141_28_63 or (k141_24_18 and k141_28_164 and k141_28_166)
   MetaNetX MNXR95424

145. Acetoin efflux  via ABC system
   R Acetoin [cytosol] + ATP [cytosol] + H2O [cytosol] => R Acetoin [extracellular space] + ADP [cytosol] + H+ [cytosol] + Phosphate [cytosol]
   Genes: k141_24_18 and k141_28_164 and k141_28_166
   MetaNetX MNXR95425

146. Cadminum transport out via antiport
   Cadmium [cytosol] + H+ [extracellular space] + Potassium [extracellular space] => Cadmium [extracellular space] + H+ [cytosol] + Potassium [cytosol]
   Genes: k141_19_206
   MetaNetX MNXR96498

147. Potassium transport via uniport (facilitated diffusion)
   Potassium [extracellular space] <=> Potassium [cytosol]
   Genes: k141_24_24
   Rhea 29463, 29464; MetaNetX MNXR100950

148. Ammonium transport out via K+ antiport
   Potassium [cytosol] + Ammonium [extracellular space] => Potassium [extracellular space] + Ammonium [cytosol]
   Genes: k141_5_34
   MetaNetX MNXR101952

149. Potassium ABC transporter, EC 3.6.3.10, 3.6.3.12
   ATP [cytosol] + H2O [cytosol] + Potassium [extracellular space] => ADP [cytosol] + H+ [cytosol] + Potassium [cytosol] + Phosphate [cytosol]
   Genes: k141_5_102
   Rhea 16777, 16778; MetaNetX MNXR100657

150. Zinc transport out via antiport
   H+ [extracellular space] + Potassium [extracellular space] + Zinc [cytosol] => H+ [cytosol] + Potassium [cytosol] + Zinc [extracellular space]
   Genes: k141_19_206
   MetaNetX MNXR105279

151. Zinc transport via ABC system, EC 3.6.3.5
   ATP [cytosol] + H2O [cytosol] + Zinc [extracellular space] => ADP [cytosol] + H+ [cytosol] + Phosphate [cytosol] + Zinc [cytosol]
   Genes: k141_19_213 or k141_20_16 or k141_20_164 or k141_20_17 or k141_5_102 or (k141_20_17 and k141_20_19) or (k141_28_197 and k141_28_199 and k141_28_200)
   Rhea 29795, 29796; MetaNetX MNXR105281

152. Choline transport via ABC system
   ATP [cytosol] + Choline [extracellular space] + H2O [cytosol] => ADP [cytosol] + Choline [cytosol] + H+ [cytosol] + Phosphate [cytosol]
   Genes: k141_19_131 or k141_24_45 or (k141_17_101 and k141_24_18)
   Rhea 38715, 38716; MetaNetX MNXR96691

153. T00114b
   ATP [cytosol] + Choline [cytosol] + H2O [cytosol] => ADP [cytosol] + Choline [extracellular space] + H+ [cytosol] + Phosphate [cytosol]

154. Cobalt (Co+2) transport via diffusion (extracellular to cytoplasm)
   Co2+ [cytosol] <=> Co2+ [extracellular space]
   Genes: k141_23_74
   Rhea 28578, 28579; MetaNetX MNXR96821

155. Cobalt transport via ABC system
   ATP [cytosol] + Co2+ [extracellular space] + H2O [cytosol] => ADP [cytosol] + Co2+ [cytosol] + H+ [cytosol] + Phosphate [cytosol]
   Genes: k141_20_149 or k141_24_77 or k141_28_66 or (k141_28_197 and k141_28_199 and k141_28_200)
   Rhea 32779, 32780; MetaNetX MNXR96862

156. Copper transport via ABC system, EC 3.6.3.4
   ATP [cytosol] + Copper [extracellular space] + H2O [cytosol] => ADP [cytosol] + Copper [cytosol] + H+ [cytosol] + Phosphate [cytosol]
   Genes: k141_4_17
   Rhea 10376, 10377; MetaNetX MNXR96952

157. Copper export via ATPase, EC 3.6.3.4
   ATP [cytosol] + Copper [cytosol] + H2O [cytosol] => ADP [cytosol] + Copper [extracellular space] + H+ [cytosol] + Phosphate [cytosol]
   Genes: k141_4_17
   Rhea 10376, 10377; MetaNetX MNXR96950

158. Magnesium transport via ABC system, EC 3.6.3.2
   ATP [cytosol] + H2O [cytosol] + Magnesium [extracellular space] => ADP [cytosol] + H+ [cytosol] + Magnesium [cytosol] + Phosphate [cytosol]
   Genes: k141_23_74
   Rhea 10260, 10261; MetaNetX MNXR101505

159. Magnesium transport in/out via permease (no H+)
   Magnesium [cytosol] <=> Magnesium [extracellular space]
   Genes: k141_23_74
   Rhea 29827, 29828; MetaNetX MNXR101507

160. Manganese transport via ABC system, EC 3.6.3.35
   ATP [cytosol] + H2O [cytosol] + Manganese [extracellular space] => ADP [cytosol] + H+ [cytosol] + Manganese [cytosol] + Phosphate [cytosol]
   Genes: k141_19_213 or k141_23_46 or (k141_20_16 and k141_20_17) or (k141_20_17 and k141_20_19)
   Rhea 17365, 17366; MetaNetX MNXR101680

161. T0034b, EC 3.6.3.35
   ATP [cytosol] + H2O [cytosol] + Manganese [cytosol] => ADP [cytosol] + H+ [cytosol] + Manganese [extracellular space] + Phosphate [cytosol]
   Genes: k141_20_16

162. Manganese transport in via proton symport
   H+ [extracellular space] + Manganese [extracellular space] => H+ [cytosol] + Manganese [cytosol]
   Genes: k141_17_16
   Rhea 29007, 29008; MetaNetX MNXR101681

163. Mn2t
   2 H+ [extracellular space] + Manganese [cytosol] => 2 H+ [cytosol] + Manganese [extracellular space]
   Genes: k141_17_16

164. Molybdate transport via ABC system, EC 3.6.3.29
   ATP [cytosol] + H2O [cytosol] + Molybdate [extracellular space] => ADP [cytosol] + H+ [cytosol] + Molybdate [cytosol] + Phosphate [cytosol]
   Genes: k141_24_45 or (k141_12_82 and k141_28_268)
   Rhea 22020, 22021; MetaNetX MNXR101689

165. T06232b, EC 3.6.3.29
   ATP [cytosol] + H2O [cytosol] + Molybdate [cytosol] => ADP [cytosol] + H+ [cytosol] + Molybdate [extracellular space] + Phosphate [cytosol]
   Genes: k141_12_82 and k141_28_268

166. D-ribose transport via ABC system, EC 3.6.3.17
   ATP [cytosol] + H2O [cytosol] + D-Ribose [extracellular space] => ADP [cytosol] + H+ [cytosol] + Phosphate [cytosol] + D-Ribose [cytosol]
   Genes: (k141_11_14 and k141_22_18) or (k141_22_25 and k141_22_5) or (k141_28_81 and k141_28_83) or (k141_28_82 and k141_28_83) or (k141_12_3 and k141_12_4 and k141_22_25) or (k141_17_101 and k141_28_81 and k141_28_84) or (k141_28_81 and k141_28_83 and k141_28_84) or (k141_28_82 and k141_28_83 and k141_28_84)
   Rhea 29903, 29904; MetaNetX MNXR104034

167. D ribose transport out via ABC system
   ATP [cytosol] + H2O [cytosol] + D-Ribose [cytosol] => ADP [cytosol] + H+ [cytosol] + Phosphate [cytosol] + D-Ribose [extracellular space]
   Genes: k141_28_81 and k141_28_83 and k141_28_84
   Rhea 29903, 29904; MetaNetX MNXR104035

Subsystem: Transport